One subsystem of unknown_taxon_SEED_model (freiburgermsu/CommScores), a genome-scale metabolic model of an organism or community that the file does not name: 3 reactions and 6 genes.
The model file names no subsystems; reactions are grouped by the subsystem or pathway that their identifiers have in BiGG, VMH, KEGG or MetaCyc, so a group may be only a fragment of its pathway.

1. UDP-N-acetylmuramate:L-alanine ligase (ADP-forming), EC 6.3.2.8
   ATP + L-Alanine + UDP-MurNAc → ADP + Phosphate + H+ + UDP-N-acetylmuramoyl-L-alanine  (cytosol)
   Genes: PR2_S17_assembly.RAST.CDS.5193 or PR2_S17_assembly.RAST.CDS.5193_mRNA

2. UDP-N-acetylmuramoyl-L-alanine:D-glutamate ligase(ADP-forming), EC 6.3.2.9
   ATP + D-Glutamate + UDP-N-acetylmuramoyl-L-alanine → ADP + Phosphate + H+ + UDP-N-acetylmuramoyl-L-alanyl-D-glutamate  (cytosol)
   Genes: PR2_S17_assembly.RAST.CDS.5190 or PR2_S17_assembly.RAST.CDS.5190_mRNA

3. glutamate racemase, EC 5.1.1.3
   L-Glutamate ⇌ D-Glutamate  (cytosol)
   Genes: PR2_S17_assembly.RAST.CDS.5100 or PR2_S17_assembly.RAST.CDS.5100_mRNA

Genes: PR2_S17_assembly.RAST.CDS.5193, PR2_S17_assembly.RAST.CDS.5193_mRNA, PR2_S17_assembly.RAST.CDS.5190, PR2_S17_assembly.RAST.CDS.5190_mRNA, PR2_S17_assembly.RAST.CDS.5100, PR2_S17_assembly.RAST.CDS.5100_mRNA

Subsystem: D-Glutamine and D-glutamate metabolism